1352356.3 (emmamglass/PATHGENN): Aminobenzoate degradation
Organism: Helicobacter pylori SouthAfrica20
4 reactions and 5 genes.
The model file names no subsystems; reactions are grouped by the subsystem or pathway that their identifiers have in BiGG, VMH, KEGG or MetaCyc, so a group may be only a fragment of its pathway.
Gene identifiers with a prefix, such as phr:C6569_00880, appear to be sequence matches in KEGG and can belong to other species.

1. vanillin:NAD oxidoreductase, EC 1.2.1.67
   Vanillin + H2O + NAD ⇌ Vanillate + NADH + 2 H+  (cytosol)
   Genes: phr:C6569_00880

2. 4-Hydroxybenzoate Carboxy-Lyase (Phenol-Forming), EC 4.1.1.61
   4-Hydroxybenzoate + H+ → Phenol + CO2  (cytosol)
   Genes: hpys:HPSA20_1540

3. Acylamide aminohydrolase, EC 3.5.1.4
   Benzamide + H2O → Benzoate + NH3  (cytosol)
   Genes: hpys:HPSA20_0327 or vei:Veis_0353

4. Benzoyl phosphate phosphohydrolase, EC 3.6.1.7
   Benzoyl phosphate + H2O → Phosphate + H+ + Benzoate  (cytosol)
   Genes: jpo:G7058_10880

Genes: phr:C6569_00880, hpys:HPSA20_1540, hpys:HPSA20_0327, vei:Veis_0353, jpo:G7058_10880